Path2Models BMID000000141596: Aminobenzoate degradation
Organism: Conexibacter woesei (strain DSM 14684 / JCM 11494 / NBRC 100937 / ID131577)
16 reactions and 41 genes.
The model assigns no subsystems; reactions are grouped by the KEGG pathway of their KEGG reaction, so a group may be only a fragment of its pathway. Arrows are two-way because the pipeline did not curate directions.

1. (S)-3-Hydroxybutanoyl-CoA hydro-lyase, EC 4.2.1.-, 4.2.1.116, 4.2.1.17, 4.2.1.55
   H2O + crotonoyl-CoA(4-) ⇌ (S)-3-hydroxybutanoyl-CoA(4-)  (intracellular)
   Genes: Cwoe_1505 or Cwoe_2349 or Cwoe_2352 or Cwoe_2696 or Cwoe_2706 or Cwoe_3837 or Cwoe_4725 or MetaCyc_GH82_500_MONOMER or MetaCyc_GH82_965_MONOMER or MetaCyc_GH82_1587_MONOMER or MetaCyc_GH82_1604_MONOMER or MetaCyc_GH82_1675_MONOMER or MetaCyc_GH82_1924_MONOMER or MetaCyc_GH82_2061_MONOMER or MetaCyc_GH82_2173_MONOMER or MetaCyc_GH82_2177_MONOMER or MetaCyc_GH82_2202_MONOMER or MetaCyc_GH82_2203_MONOMER or MetaCyc_GH82_2348_MONOMER or MetaCyc_GH82_2352_MONOMER or MetaCyc_GH82_2364_MONOMER or MetaCyc_GH82_2367_MONOMER or MetaCyc_GH82_2711_MONOMER or MetaCyc_GH82_2721_MONOMER or MetaCyc_GH82_3864_MONOMER or MetaCyc_GH82_4098_MONOMER or MetaCyc_GH82_4763_MONOMER or MetaCyc_GH82_4979_MONOMER

2. 4-Nitrophenyl phosphate phosphohydrolase, EC 3.1.3.1, 3.1.3.2, 3.1.3.41
   H2O + 4-nitrophenyl phosphate ⇌ H(+) + 4-nitrophenolate + phosphate  (intracellular)
   Genes: Cwoe_5695

3. R05548, EC 3.1.8.1
   H2O + paraoxon ⇌ 2 H(+) + diethylphosphate + 4-nitrophenolate  (intracellular)
   Genes: MetaCyc_GH82_174_MONOMER or MetaCyc_GH82_2132_MONOMER or MetaCyc_GH82_2193_MONOMER or MetaCyc_GH82_2249_MONOMER or MetaCyc_GH82_2995_MONOMER

4. R05486
   H2O + diethylthiophosphate ⇌ H(+) + diethylphosphate + hydrogen sulfide  (intracellular)

5. R05421, EC 3.1.8.1
   H2O + parathion ⇌ 2 H(+) + diethylthiophosphate + 4-nitrophenolate  (intracellular)
   Genes: MetaCyc_GH82_174_MONOMER or MetaCyc_GH82_2132_MONOMER or MetaCyc_GH82_2193_MONOMER or MetaCyc_GH82_2249_MONOMER or MetaCyc_GH82_2995_MONOMER

6. R07697, EC 1.14.-.-
   boric acid + phenol ⇌ phenylboronic acid + dioxygen  (intracellular)
   Genes: Cwoe_0355

7. R05265, EC 1.14.-.-
   3 H(+) + 2-hydroxy-4-nitrophenolate + dioxygen ⇌ nitrite + H2O + benzene-1,2,4-triol  (intracellular)
   Genes: Cwoe_0355

8. nitrobenzene 1,2-dioxygenase, EC 1.14.-.-
   H(+) + dioxygen + nitrobenzene ⇌ nitrite + catechol  (intracellular)
   Genes: Cwoe_0355

9. Anthranilate,NADH:oxygen oxidoreductase (1,2-hydroxylating, deaminating, decarboxylating), EC 1.14.12.1
   3 H(+) + NADH(2-) + anthranilate + dioxygen ⇌ CO(2) + NH4(+) + catechol + NAD(+)  (intracellular)
   Genes: Cwoe_0434 or Cwoe_5395

10. Anthranilate,NADPH:oxygen oxidoreductase (1,2-hydroxylating, deaminating, decarboxylating), EC 1.14.12.1
   3 H(+) + anthranilate + dioxygen + NADPH ⇌ CO(2) + NH4(+) + catechol + NADP(+)  (intracellular)
   Genes: Cwoe_0434 or Cwoe_5395

11. aniline dioxygenase, EC 1.14.-.-
   dioxygen + aniline ⇌ NH4(+) + catechol  (intracellular)
   Genes: Cwoe_0355

12. Acylamide aminohydrolase, EC 3.5.1.13, 3.5.1.4, 3.5.5.1
   H2O + benzamide ⇌ NH4(+) + benzoate  (intracellular)
   Genes: Cwoe_1278 or Cwoe_5815

13. benzoylformate carboxy-lyase (benzaldehyde-forming), EC 4.1.1.7
   H(+) + phenylglyoxylate ⇌ CO(2) + benzaldehyde  (intracellular)
   Genes: Cwoe_4098

14. 4-Hydroxybenzoylformate carboxy-lyase, EC 4.1.1.7
   H(+) + 4-hydroxyphenylglyoxylate ⇌ CO(2) + 4-hydroxybenzaldehyde  (intracellular)
   Genes: Cwoe_4098

15. anthranilyl-CoA,NADH:oxygen oxidoreductase (de-aromatizing), EC 1.14.13.40
   H2O + 2 NADP(+) + 2-Amino-5-oxo-cyclohex-1-enecarboxy-CoA ⇌ H(+) + anthraniloyl-CoA(4-) + dioxygen + 2 NADPH  (intracellular)
   Genes: Cwoe_2161

16. anthranilyl-CoA,NADH:oxygen oxidoreductase (de-aromatizing), EC 1.14.13.40
   H2O + 2 NAD(+) + 2-Amino-5-oxo-cyclohex-1-enecarboxy-CoA ⇌ H(+) + 2 NADH(2-) + anthraniloyl-CoA(4-) + dioxygen  (intracellular)
   Genes: Cwoe_2161